Cardiolipin Biosynthesis CL(18:4(6Z,9Z,12Z,15Z)/18:1(9Z)/14:0/16:1(9Z)) (SMP0297725)

Organism: Mus musculus
Category: Metabolite Pathway / Metabolic

Description:
Cardiolipin (CL) is an important component of the inner mitochondrial membrane where it constitutes about 20% of the total lipid composition. It is essential for the optimal function of numerous enzymes that are involved in mitochondrial energy metabolism (Wikipedia). Cardiolipin biosynthesis occurs mainly in the mitochondria, but there also exists an alternative synthesis route for CDP-diacylglycerol that takes place in the endoplasmic reticulum. This second route may supplement this pathway. All membrane-localized enzymes are coloured dark green in the image. First, dihydroxyacetone phosphate (or glycerone phosphate) from glycolysis is used by the cytosolic enzyme glycerol-3-phosphate dehydrogenase [NAD(+)] to synthesize sn-glycerol 3-phosphate. Second, the mitochondrial outer membrane enzyme glycerol-3-phosphate acyltransferase esterifies an acyl-group to the sn-1 position of sn-glycerol 3-phosphate to form 1-acyl-sn-glycerol 3-phosphate (lysophosphatidic acid or LPA). Third, the enzyme 1-acyl-sn-glycerol-3-phosphate acyltransferase converts LPA into phosphatidic acid (PA or 1,2-diacyl-sn-glycerol 3-phosphate) by esterifying an acyl-group to the sn-2 position of the glycerol backbone. PA is then transferred to the inner mitochondrial membrane to continue cardiolipin synthesis. Fourth, magnesium-dependent phosphatidate cytidylyltransferase catalyzes the conversion of PA into CDP-diacylglycerol. Fifth, CDP-diacylglycerol--glycerol-3-phosphate 3-phosphatidyltransferase synthesizes phosphatidylglycerophosphate (PGP). Sixth, phosphatidylglycerophosphatase and protein-tyrosine phosphatase dephosphorylates PGP to form phosphatidylglycerol (PG). Last, cardiolipin synthase catalyzes the synthesis of cardiolipin by transferring a phosphatidyl group from a second CDP-diacylglycerol to PG. It requires a divalent metal cation cofactor.

References:
PMID 3027100, PMID 3755721, PMID 3015943, PMID 1721057, PMID 16682971, PMID 16141072